AGORA2 Streptococcus pneumoniae 2009: Squalene and cholesterol synthesis
Organism: Streptococcus pneumoniae 2009
3 reactions and 2 genes.

- (R)-5-Diphosphomevalonate + ATP -> ADP + CO2 + Isopentenyl diphosphate + phosphate in the cytosol. Diphosphomevalonate Decarboxylase, Cytosol, encoded by D058_RS17295.
- Isopentenyl diphosphate <-> Dimethylallyl diphosphate in the cytosol. Isopentenyl-Diphosphate D-Isomerase (EC 5.3.3.2), no gene assigned.
- CoA + H+ + Hydroxymethylglutaryl-CoA <-> Acetoacetyl-CoA + Acetyl-CoA + H2O in the cytosol. Hydroxymethylglutaryl CoA synthase (EC 2.3.3.10), encoded by D058_RS17765.